A KEGG organism pathway
Organism: Burkholderia mallei 2002734299 (Prokaryotes > Bacteria > Betaproteobacteria > Burkholderia)
Genes are placed on KEGG's reference pathway by orthology. The organism may not use every step.

[Reaction sequence 1]
Step 1: Catechol => cis,cis-Muconate. Catechol + Oxygen <=> cis,cis-Muconate (R00817, EC 1.13.11.1). Catalysed by catechol 1,2-dioxygenase: catA (BM45_4316).
Step 2: cis,cis-Muconate <=> (S)-5-Oxo-2,5-dihydrofuran-2-acetate (R06989, EC 5.5.1.1). Catalysed by muconate cycloisomerase: BM45_4315.
Step 3: (S)-5-Oxo-2,5-dihydrofuran-2-acetate <=> 2-Oxo-2,3-dihydrofuran-5-acetate (R06990, EC 5.3.3.4). Catalysed by muconolactone D-isomerase: catC (BM45_4317).
Step 4: 2-Oxo-2,3-dihydrofuran-5-acetate => 3-Oxoadipate. 2-Oxo-2,3-dihydrofuran-5-acetate + H2O <=> 3-Oxoadipate (R02991, EC 3.1.1.24). Catalysed by 3-oxoadipate enol-lactonase: pcaD (BM45_4386).

[Further reactions]
Cyclohexane-1-carboxylate => trans-4-Hydroxycyclohexanecarboxylate. Cyclohexane-1-carboxylate + 2 Reduced ferredoxin + Oxygen + 2 H+ <=> trans-4-Hydroxycyclohexanecarboxylate + 2 Oxidized ferredoxin + H2O (R13327, EC 1.14.15.40). Catalysed by 3-phenylpropionate/trans-cinnamate dioxygenase ferredoxin reductase component: BM45_3282; ferredoxin, 2Fe-2S: fdx (BM45_1229).
2-Hydroxymuconate <=> gamma-Oxalocrotonate (R03966, EC 5.3.2.6). Catalysed by 4-oxalocrotonate tautomerase: BM45_4238.
3-Oxoadipate => 3-Oxoadipyl-CoA. Succinyl-CoA + 3-Oxoadipate <=> Succinate + 3-Oxoadipyl-CoA (R02990, EC 2.8.3.6). Catalysed by 3-oxoadipate CoA-transferase, alpha subunit: BM45_4389; 3-oxoadipate CoA-transferase, beta subunit: BM45_4388.
3-Oxoadipyl-CoA => Succinyl-CoA + Acetyl-CoA. Succinyl-CoA + Acetyl-CoA <=> CoA + 3-Oxoadipyl-CoA (R00829, EC 2.3.1.16, 2.3.1.174). Catalysed by acetyl-CoA acyltransferase: BM45_1468, BM45_524; 3-oxoadipyl-CoA thiolase: pcaF (BM45_3858), pcaF (BM45_4860).
3,4-Dihydroxybenzoate => 3-Carboxy-cis,cis-muconate. 3,4-Dihydroxybenzoate + Oxygen <=> 3-Carboxy-cis,cis-muconate (R01631, EC 1.13.11.3). Catalysed by protocatechuate 3,4-dioxygenase, alpha subunit: pcaG (BM45_3564); protocatechuate 3,4-dioxygenase, beta subunit: pcaH (BM45_3563).
3-Carboxy-cis,cis-muconate => 2-Carboxy-2,5-dihydro-5-oxofuran-2-acetate. 2-Carboxy-2,5-dihydro-5-oxofuran-2-acetate <=> 3-Carboxy-cis,cis-muconate (R03307, EC 5.5.1.2). Catalysed by 3-carboxy-cis,cis-muconate cycloisomerase: pcaB (BM45_4387).
2-Carboxy-2,5-dihydro-5-oxofuran-2-acetate <=> 2-Oxo-2,3-dihydrofuran-5-acetate. 2-Carboxy-2,5-dihydro-5-oxofuran-2-acetate <=> 2-Oxo-2,3-dihydrofuran-5-acetate + CO2 (R03470, EC 4.1.1.44). Catalysed by 4-carboxymuconolactone decarboxylase: BM45_1530, BM45_3316, pcaC (BM45_4385), BM45_4457.
4-Hydroxybenzoate <=> 3,4-Dihydroxybenzoate. 4-Hydroxybenzoate + Oxygen + NADPH + H+ <=> 3,4-Dihydroxybenzoate + NADP+ + H2O (R01298, EC 1.14.13.2). Catalysed by p-hydroxybenzoate 3-monooxygenase: BM45_4390.
Pimeloyl-CoA => 6-Carboxyhex-2-enoyl-CoA. Pimeloyl-CoA + NAD+ <=> 6-Carboxyhex-2-enoyl-CoA + NADH + H+ (R05311, EC 1.3.1.62). Catalysed by pimeloyl-CoA dehydrogenase large subunit: BM45_2147; pimeloyl-CoA dehydrogenase small subunit: BM45_2146, BM45_2764.
3-Hydroxypimeloyl-CoA => 3-Oxopimeloyl-CoA. 3-Hydroxypimeloyl-CoA + NAD+ <=> 3-Oxopimeloyl-CoA + NADH + H+ (R05305, EC 1.1.1.35). Catalysed by 3-hydroxyacyl-CoA dehydrogenase / enoyl-CoA hydratase / 3-hydroxybutyryl-CoA epimerase: BM45_54; 3-hydroxyacyl-CoA dehydrogenase: BM45_1466, BM45_2762, BM45_523.
3-Oxopimeloyl-CoA => Glutaryl-CoA. 3-Oxopimeloyl-CoA + CoA <=> Glutaryl-CoA + Acetyl-CoA (R05586, EC 2.3.1.16). Catalysed by acetyl-CoA acyltransferase: BM45_1468, BM45_524.
Glutaryl-CoA => Crotonoyl-CoA. Glutaryl-CoA + Electron-transferring flavoprotein <=> Crotonoyl-CoA + Reduced electron-transferring flavoprotein + CO2 (R02488, EC 1.3.8.6). Catalysed by glutaryl-CoA dehydrogenase: BM45_848.
Crotonoyl-CoA => (S)-3-Hydroxybutanoyl-CoA. (S)-3-Hydroxybutanoyl-CoA <=> Crotonoyl-CoA + H2O (R03026, EC 4.2.1.17). Catalysed by enoyl-CoA hydratase: BM45_4862; 3-hydroxyacyl-CoA dehydrogenase / enoyl-CoA hydratase / 3-hydroxybutyryl-CoA epimerase: BM45_54.
Acetoacetyl-CoA => Acetyl-CoA. 2 Acetyl-CoA <=> CoA + Acetoacetyl-CoA (R00238, EC 2.3.1.16, 2.3.1.9). Catalysed by acetyl-CoA C-acetyltransferase: BM45_1468, BM45_1576, BM45_1581, BM45_229, BM45_55; acetyl-CoA acyltransferase: BM45_1468, BM45_524.
Benzoate => (1R,6S)-1,6-Dihydroxycyclohexa-2,4-diene-1-carboxylate. Benzoate + NADH + H+ + Oxygen <=> (1R,6S)-1,6-Dihydroxycyclohexa-2,4-diene-1-carboxylate + NAD+ (R05621, EC 1.14.12.10). Catalysed by benzoate/toluate 1,2-dioxygenase subunit alpha: benA (BM45_4329); benzoate/toluate 1,2-dioxygenase subunit beta: benB (BM45_4330); benzoate/toluate 1,2-dioxygenase reductase component: BM45_4331.
(1R,6S)-1,6-Dihydroxycyclohexa-2,4-diene-1-carboxylate => Catechol. (1R,6S)-1,6-Dihydroxycyclohexa-2,4-diene-1-carboxylate + NAD+ <=> Catechol + NADH + CO2 + H+ (R00813, EC 1.3.1.25). Catalysed by dihydroxycyclohexadiene carboxylate dehydrogenase: BM45_4332.
Benzoate => (1R,6S)-1,6-Dihydroxycyclohexa-2,4-diene-1-carboxylate. Benzoate + NADPH + H+ + Oxygen <=> (1R,6S)-1,6-Dihydroxycyclohexa-2,4-diene-1-carboxylate + NADP+ (R05622, EC 1.14.12.10). Catalysed by benzoate/toluate 1,2-dioxygenase subunit alpha: benA; benzoate/toluate 1,2-dioxygenase subunit beta: benB; benzoate/toluate 1,2-dioxygenase reductase component: BM45_4331.

[Compounds on the reference map, across all species]
Pyruvate; Acetyl-CoA; Oxaloacetate; Acetaldehyde; Catechol; Succinyl-CoA; Phenol; 4-Hydroxybenzoate; Benzoate; 2,3-Dihydroxybenzoate; 3,4-Dihydroxybenzoate; Acetoacetyl-CoA; Benzoyl-CoA; Glutaryl-CoA; Hydroquinone; 3-Hydroxybenzoate; 2-Hydroxy-2,4-pentadienoate; 2,5-Dihydroxybenzoate; 2-Hydroxymuconate semialdehyde; 3-Oxoadipate; Crotonoyl-CoA; Pimeloyl-CoA; (S)-3-Hydroxybutanoyl-CoA; 3-Carboxy-cis,cis-muconate; 2-Carboxy-2,5-dihydro-5-oxofuran-2-acetate; Benzene; Resorcinol; 2-Maleylacetate; 3-Oxoadipyl-CoA; Glutaconyl-1-CoA; cis,cis-Muconate; 2-Hydroxymuconate; 4-Methoxybenzoate; Benzene-1,2,4-triol; 4-Hydroxybenzoyl-CoA; gamma-Oxalocrotonate; 2-Oxo-2,3-dihydrofuran-5-acetate; 4-Hydroxy-2-oxopentanoate; 2-Pyrone-4,6-dicarboxylate; 3-Hydroxy-cis,cis-muconate; 4-Oxocyclohexanecarboxylate; cis-1,2-Dihydrobenzene-1,2-diol; 4-Carboxy-4-hydroxy-2-oxoadipate; (1E,3E)-4-Hydroxybuta-1,3-diene-1,2,4-tricarboxylate; trans-4-Hydroxycyclohexanecarboxylate; (1E)-4-Oxobut-1-ene-1,2,4-tricarboxylate; 3-Carboxy-2-hydroxymuconate semialdehyde; 4-Carboxy-2-hydroxymuconate semialdehyde; 3-Carboxy-2,5-dihydro-5-oxofuran-2-acetate; 2-Hydroxy-2-hydropyrone-4,6-dicarboxylate; Parapyruvate; 4-Methylene-2-oxoglutarate; (1R,6S)-1,6-Dihydroxycyclohexa-2,4-diene-1-carboxylate; Cyclohexa-1,5-diene-1-carbonyl-CoA; 2-Aminobenzenesulfonate; 3-Sulfocatechol; 3-Hydroxypimeloyl-CoA; 3-Oxopimeloyl-CoA; 6-Carboxyhex-2-enoyl-CoA; 6-Hydroxycyclohex-1-ene-1-carbonyl-CoA; Cyclohexa-2,5-diene-1-carbonyl-CoA; Cyclohexa-1,4-diene-1-carbonyl-CoA; Cyclohex-1-ene-1-carbonyl-CoA; 2-Hydroxycyclohexane-1-carbonyl-CoA; 2-Oxocyclohexane-1-carbonyl-CoA; 6-Oxocyclohex-1-ene-1-carbonyl-CoA; Cyclohexane-1-carboxylate; Cyclohexane-1-carbonyl-CoA; 5-Carboxy-2-pentenoyl-CoA; (S)-5-Oxo-2,5-dihydrofuran-2-acetate; 3,4-Didehydroadipyl-CoA; 3,4-Didehydroadipyl-CoA semialdehyde; 2,3-Epoxy-2,3-dihydrobenzoyl-CoA; 2,6-Dihydroxybenzoate; cis-4-Hydroxycyclohexane-1-carboxylate; 4-Oxocyclohex-2-ene-1-carboxylate; 4-Oxocyclohex-2,5-dienecarboxylate

The pathway described above: Benzoate degradation - Burkholderia mallei 2002734299
KEGG pathway bmab00362
Class: Metabolism > Xenobiotics biodegradation and metabolism

[Modules complete in this genome]
Benzoate degradation, benzoate => catechol / methylbenzoate => methylcatechol (M00551)
Catechol ortho-cleavage, catechol => 3-oxoadipate (M00568)

[Related pathways]
Glycolysis / Gluconeogenesis; Citrate cycle (TCA cycle); Tyrosine metabolism; Phenylalanine metabolism; Chlorocyclohexane and chlorobenzene degradation; Aminobenzoate degradation; Folate biosynthesis
